AGORA 1.03 Haemophilus sputorum CCUG 13788: Folate metabolism
Organism: Haemophilus sputorum CCUG 13788
28 reactions and 19 genes.

reaction | equation | compartment | EC | gene rule | PMID
ADCS: 4-amino-4-deoxychorismate synthase | chorismate + L-glutamine => 4-amino-4-deoxychorismate + L-glutamate(1-) | cytosol | 2.6.1.85 | 1035839.4.peg.1753 or 1035839.4.peg.1993 | -
ADCL: 4-aminobenzoate synthase | 4-amino-4-deoxychorismate => 4-Aminobenzoate + H+ + pyruvate | cytosol | 4.1.3.38 | 1035839.4.peg.1753 or 1035839.4.peg.1993 | -
DHPS: dihydropteroate synthase | 2-Amino-4-hydroxy-6-hydroxymethyl-7,8-dihydropteridine + 4-Aminobenzoate => Dihydropteroate + H2O | cytosol | - | g.23371.CDS.496 | -
DHFS: dihydrofolate synthase | ATP + Dihydropteroate + L-glutamate(1-) => ADP + 7,8-Dihydrofolate + H+ + phosphate | cytosol | 6.3.2.12, 6.3.2.17 | 1035839.4.peg.1462 | -
DHFOR2: dihydrofolate reductase | 7,8-Dihydrofolate + NADP+ <=> Folate + NADPH | cytosol | - | g.23371.CDS.1784 | -
DHFR: Dihydrofolate Reductase | 7,8-Dihydrofolate + H+ + NADPH <=> NADP+ + 5,6,7,8-Tetrahydrofolate | cytosol | 1.5.1.3 | 1035839.4.peg.1676 | -
FPGS: Folylpolyglutamate Synthetase | ATP + 4 L-glutamate(1-) + 5,6,7,8-Tetrahydrofolate => pentaglutamyl folate (THF) + ADP + 3 H2O + H+ + phosphate | cytosol | - | 1035839.4.peg.1462 | -
FPGS_tm: TetrahydrofolateL-glutamate gamma-ligase (ADP-forming) | ATP + L-glutamate(1-) + 5,6,7,8-Tetrahydrofolate => ADP + H+ + phosphate + Tetrahydrofolyl-[Glu](2) | cytosol | 6.3.2.17 | g.23371.CDS.1096 and g.23371.CDS.1096 | -
GLUFORT: Glutamate formiminotransferase (EC 2.1.2.5) @ Glutamate formyltransferase | 5-Formiminotetrahydrofolate + L-glutamate(1-) <=> N-Formimidoyl-L-glutamate + H+ + 5,6,7,8-Tetrahydrofolate | cytosol | - | g.23371.CDS.55 | -
GLYCL: Glycine Cleavage System | Glycine + NAD+ + 5,6,7,8-Tetrahydrofolate => CO2 + 5,10-Methylenetetrahydrofolate + NADH + Ammonium | cytosol | 1.4.4.2, 1.8.1.4, 2.1.2.10 | g.23371.CDS.1576 | -
METFR: methylenetetrahydrofolate reductase NADPH2 | 5-Methyltetrahydrofolate + NADP+ <=> 2 H+ + 5,10-Methylenetetrahydrofolate + NADPH | cytosol | - | g.23371.CDS.646 | -
MTHFD: Methylenetetrahydrofolate Dehydrogenase (NADP) | 5,10-Methylenetetrahydrofolate + NADP+ <=> 5,10-Methenyltetrahydrofolate + NADPH | cytosol | 1.5.1.5 | g.23371.CDS.1455 and g.23371.CDS.1455 | -
FOMETR: aminomethyltransferase | 5-formyltetrahydrofolate(2-) + H+ <=> H2O + 5,10-Methenyltetrahydrofolate | cytosol | - | g.23371.CDS.1576 | -
MTHFC: Methenyltetrahydrofolate Cyclohydrolase | H2O + 5,10-Methenyltetrahydrofolate <=> 10-Formyltetrahydrofolate + H+ | cytosol | 1.5.1.15, 3.5.4.9 | g.23371.CDS.1455 and g.23371.CDS.1455 | -
FPGS7: Folylpolyglutamate Synthetase (10Fthf) | 10-Formyltetrahydrofolate + ATP + 4 L-glutamate(1-) => 10-formyltetrahydrofolate-[Glu](5) + ADP + 3 H2O + H+ + phosphate | cytosol | - | g.23371.CDS.1096 and g.23371.CDS.1096 | -
r0792: 5-Methyltetrahydrofolate:NAD+ Oxidoreductase / Ec:1.5.1.20 | 5-Methyltetrahydrofolate + NAD+ <=> 2 H+ + 5,10-Methylenetetrahydrofolate + NADH | cytosol | - | g.23371.CDS.646 | -
DHPS2: dihydropteroate synthase | 4-Aminobenzoate + 6-hydroxymethyl-dihydropterin pyrophosphate => Dihydropteroate + Diphosphate | cytosol | 2.5.1.15 | 1035839.4.peg.735 | -
FOLD3: dihydropteroate synthase | 2-Amino-4-hydroxy-6-hydroxymethyl-7,8-dihydropteridine diphosphate + 4-Aminobenzoate => Dihydropteroate + Diphosphate | cytosol | 2.5.1.15 | g.23371.CDS.496 | -
DHNPA: dihydroneopterin aldolase | Dihydroneopterin => 2-Amino-4-hydroxy-6-hydroxymethyl-7,8-dihydropteridine + glycolaldehyde | cytosol | - | g.23371.CDS.1461 | -
HPPK: 2-amino-4-hydroxy-6-hydroxymethyldihydropteridine diphosphokinase | 2-Amino-4-hydroxy-6-hydroxymethyl-7,8-dihydropteridine + ATP => 2-Amino-4-hydroxy-6-hydroxymethyl-7,8-dihydropteridine diphosphate + AMP + H+ | cytosol | - | g.23371.CDS.1950 | -
DHNPA2: dihydroneopterin aldolase | Dihydroneopterin => 6-hydroxymethyl dihydropterin + glycolaldehyde | cytosol | - | 1035839.4.peg.1804 | -
HPPK2: 6-hydroxymethyl-dihydropterin pyrophosphokinase | 6-hydroxymethyl dihydropterin + ATP => 6-hydroxymethyl-dihydropterin pyrophosphate + AMP + H+ | cytosol | 2.7.6.3 | 1035839.4.peg.1445 | -
DNTPPA: Dihydroneopterin triphosphate pyrophosphatase | 7,8-dihydroneopterin 3-triphosphate(4-) + H2O => Dihydroneopterin monophosphate + H+ + Diphosphate | cytosol | 3.6.1.67 | g.23371.CDS.1138 | -
FTHFCL: 5-Formethyltetrahydrofolate Cyclo-Ligase | 5-formyltetrahydrofolate(2-) + ATP => ADP + 5,10-Methenyltetrahydrofolate + phosphate | cytosol | 6.3.3.2 | g.23371.CDS.1698 | -
r0120: GTP 7, 8-8, 9-Dihydrolase | GTP + H2O => Formamidopyrimidine nucleoside triphosphate | cytosol | 3.5.4.16 | g.23371.CDS.1343 | -
r0775: Formamidopyrimidine Nucleoside Triphosphate 7, 8-8, 9-Dihydrolase | Formamidopyrimidine nucleoside triphosphate + H2O => 2,5-Diaminopyrimidine nucleoside triphosphate + Formate + H+ | cytosol | 3.5.4.16 | g.23371.CDS.1343 | -
r0777: GTP 7, 8-8, 9-Dihydrolase | 2,5-Diaminopyrimidine nucleoside triphosphate => 2,5-Diamino-6-(5-triphosphoryl-3,4-trihydroxy-2-oxopentyl)- amino-4-oxopyrimidine | cytosol | 3.5.4.16 | g.23371.CDS.1343 | -
r0708: 2-Amino-4-Hydroxy-6- (Erythro-1, 2, 3-Trihydroxypropyl) Dihydropteridine Triphosphate 7, 8-8, 9-Dihydrolase | 7,8-dihydroneopterin 3-triphosphate(4-) + H2O => 2,5-Diamino-6-(5-triphosphoryl-3,4-trihydroxy-2-oxopentyl)- amino-4-oxopyrimidine | cytosol | 3.5.4.16 | g.23371.CDS.1343 | -